One subsystem of SRR9275336.asm1 (Gibbons-Lab/2021_microbiome_course_data), a genome-scale metabolic model of an organism or community that the file does not name: 12 reactions and 15 genes.
The model file names no subsystems; reactions are grouped by the subsystem or pathway that their identifiers have in BiGG, VMH, KEGG or MetaCyc, so a group may be only a fragment of its pathway.

- Acetate + ATP <-> Acetyl phosphate + ADP in the cytosol. Acetate kinase (EC 2.7.2.1, 2.7.2.15), encoded by k141_41_15 or k141_66_69. Rhea 11352, 11353; KEGG R00315; MetaNetX MNXR95269.
- Acetyl-CoA + Phosphate <-> Acetyl phosphate + CoA in the cytosol. Phosphotransacetylase (EC 2.3.1.8), encoded by k141_41_14. Rhea 19521, 19522; KEGG R00230; MetaNetX MNXR103319.
- L-Lactaldehyde + NAD+ <-> H+ + Methylglyoxal + NADH in the cytosol. Alcohol dehydrogenase (L-lactaldehyde) (EC 1.1.1.21, 1.1.1.6, 1.1.1.78), encoded by k141_34_57 or k141_66_60. KEGG R02531, R10715; MetaNetX MNXR95715.
- H2O + Methylglyoxal + NAD+ -> 2 H+ + NADH + Pyruvate in the cytosol. PANO, encoded by k141_66_48.
- CoA + Pyruvate -> Acetyl-CoA + Formate in the cytosol. Pyruvate formate lyase (EC 2.3.1.54), encoded by k141_74_13 or (k141_74_13 and k141_74_14). Rhea 11844, 11845; KEGG R00212; MetaNetX MNXR102514.
- Acetaldehyde + CoA + NAD+ <-> Acetyl-CoA + H+ + NADH in the cytosol. Acetaldehyde dehydrogenase (acetylating) (EC 1.2.1.10), encoded by k141_34_53. Rhea 23288, 23289; KEGG R00228; MetaNetX MNXR95210.
- Acetol cytosol + H+ + NADPH -> (S)-Propane-1,2-diol + NADP+ in the cytosol. Aldose reductase (acetol), encoded by k141_34_53 or k141_52_200. MetaNetX MNXR95789.
- Reduced glutathione + D-Lactaldehyde + NAD+ <-> H+ + (R)-S-Lactoylglutathione + NADH in the cytosol. D-Lactaldehyde NAD+ oxidoreductase (glutathione-formylating), encoded by k141_34_57. KEGG R03082; MetaNetX MNXR101009.
- L-Lactate <-> D-Lactate in the cytosol. Lactate racemase (EC 5.1.2.1), encoded by k141_52_183. Rhea 10960, 10961; KEGG R01450; MetaNetX MNXR101281.
- ATP [cytosol] + H2O [cytosol] + Sodium [cytosol] -> ADP [cytosol] + H+ [cytosol] + Sodium [extracellular space] + Phosphate [cytosol]. Sodium transport out via ABC system (EC 3.6.3.15, 3.6.3.7), encoded by k141_81_109. Rhea 14633, 14634; MetaNetX MNXR101802.
- Acetaldehyde + H+ + NADH <-> Ethanol + NAD+ in the cytosol. Alcohol dehydrogenase  reverse rxn  acetaldehyde   ethanol (EC 1.1.1.1, 1.1.1.71), encoded by k141_34_57 or k141_66_83 or k141_95_283. Rhea 25290, 25291; KEGG R00754; MetaNetX MNXR95725.
- Ethanol + NAD+ <-> Acetaldehyde + H+ + NADH in the cytosol. Alcohol dehydrogenase (ethanol) (EC 1.1.1.1, 1.1.1.71), encoded by k141_34_53 or k141_34_57 or k141_66_83 or k141_95_251 or k141_95_283. Rhea 25290, 25291; KEGG R00754; MetaNetX MNXR95725.

Genes: k141_34_53, k141_41_15, k141_66_69, k141_34_57, k141_66_60, k141_66_83, k141_95_283, k141_95_251, k141_52_200, k141_52_183, k141_81_109, k141_66_48, k141_74_13, k141_74_14, k141_41_14

Subsystem: Pyruvate metabolism